Tryptophan metabolism in Pseudomonas aeruginosa 39016
Subsystem of AGORA2 Pseudomonas aeruginosa 39016, a genome-scale metabolic model of Pseudomonas aeruginosa 39016, version 2.01. It holds 20 reactions and 64 genes.
Reactions are grouped by the subsystem they have in other AGORA2 strains.

- 5-hydroxy-L-tryptophan + proton -> Carbon dioxide + Serotonin in the cytoplasm. 5-Hydroxy-L-Tryptophan Decarboxy-Lyase (EC 4.1.1.28), encoded by PA39016_RS21425 or WP_003092487.1.
- (5-hydroxyindol-3-yl)acetaldehyde + Water + O2 -> 5-Hydroxyindoleacetate + Hydrogen peroxide + proton in the cytoplasm. 5-Hydroxyindoleacetaldehyde:Oxygen Oxidoreductase (EC 1.2.3.1), encoded by WP_003088275.1 or WP_003094910.1 or WP_003088114.1.
- 5-hydroxykynurenine + proton -> 5-Hydroxykynurenamine + Carbon dioxide in the cytoplasm. 5-Hydroxykynurenamine Decarboxy-Lyase (EC 4.1.1.28), encoded by PA39016_RS21425 or WP_003092487.1.
- 2 Acetyl-CoA <-> Acetoacetyl-CoA + Coenzyme A in the cytoplasm. Acetyl Coenzyme A C-Acetyltransferase (EC 2.3.1.9), encoded by WP_003091203.1 or PA39016_RS14225 or PA39016_RS27700 or PA39016_RS11150 or PA39016_RS22665 or PA39016_RS09375 or PA39016_RS17320 or PA39016_RS20090 or PA39016_RS17710 or WP_003095263.1 or PA39016_RS17710 or PA39016_RS20700 or WP_003091933.1 or PA39016_RS22665 or PA39016_RS17320 or WP_003090003.1 or WP_003092185.1 or PA39016_RS05660 or PA39016_RS14225 or WP_003087747.1 or WP_003093048.1 or WP_003088570.1 or PA39016_RS20090 or PA39016_RS09375 or WP_003091051.1 or PA39016_RS27700 or WP_003084064.1.
- chorismate + L-glutamine -> anthranilate + L-glutamate + proton + Pyruvate in the cytoplasm. anthranilate synthase (EC 4.1.3.27), encoded by 798130.4.4858_1.peg or 798130.4.4881_2.peg or 798130.4.5328_1.peg or 798130.4.5329_2.peg.
- anthranilate + 5-Phospho-alpha-D-ribose 1-diphosphate -> Diphosphate + N-(5-Phospho-D-ribosyl)anthranilate in the cytoplasm. anthranilate phosphoribosyltransferase (EC 2.4.2.18), encoded by 798130.4.4882_5.peg.
- N-(5-Phospho-D-ribosyl)anthranilate <-> 1-(2-Carboxyphenylamino)-1-deoxy-D-ribulose 5-phosphate in the cytoplasm. phosphoribosylanthranilate isomerase (EC 5.3.1.24), encoded by 798130.4.1692_6.peg.
- 1-(2-Carboxyphenylamino)-1-deoxy-D-ribulose 5-phosphate + proton -> C-(3-Indolyl)-glycerol 3-phosphate + Carbon dioxide + Water in the cytoplasm. indole-3-glycerol-phosphate synthase (EC 4.1.1.48), encoded by 798130.4.4883_9.peg.
- C-(3-Indolyl)-glycerol 3-phosphate + L-serine -> Glyceraldehyde 3-phosphate + Water + L-tryptophan in the cytoplasm. tryptophan synthase (indoleglycerol phosphate) (EC 4.2.1.20), encoded by 798130.4.4630_10.peg or 798130.4.4631_11.peg.
- C-(3-Indolyl)-glycerol 3-phosphate <-> Glyceraldehyde 3-phosphate + Indole in the cytoplasm. (1S,2R)-1-C-(indol-3-yl)glycerol 3-phosphate (EC 4.2.1.20), encoded by (PA39016_RS32120 and PA39016_RS32125) or PA39016_RS30220.
- Indole + L-serine -> Water + L-tryptophan in the cytoplasm. tryptophan synthase (indole) (EC 4.2.1.122, 4.2.1.20), encoded by (PA39016_RS32120 and PA39016_RS32125) or PA39016_RS30220.
- proton + L-tryptophan -> Carbon dioxide + Tryptamine in the cytoplasm. L-Tryptophan Decarboxy-Lyase (EC 4.1.1.28), encoded by WP_003092487.1 or PA39016_RS21425.
- O2 + L-tryptophan -> N-formyl-L-kynurenine in the cytoplasm. L-Tryptophan:Oxygen 2, 3-Oxidoreductase (Decyclizing) (EC 1.13.11.11, 1.13.11.52), encoded by PA39016_RS14370 or WP_003090069.1 or PA39016_RS14370 or WP_003090069.1.
- N-formyl-L-kynurenine + Water -> L-kynurenine + Formate + proton in the cytoplasm. N-Formyl-L-Kynurenine Amidohydrolase (EC 3.5.1.9), encoded by PA39016_RS11570 or WP_003088775.1.
- chorismate + Ammonium -> anthranilate + Water + proton + Pyruvate in the cytoplasm. anthranilate synthase 2 (EC 4.1.3.27), encoded by ((PA39016_RS03265 or PA39016_RS05580) and (PA39016_RS03150 or PA39016_RS05575)) or WP_003085630.1 or PA39016_RS03985.
- 5-(beta-Formylethyl)-4,6-dihydroxypicolinate + Water + Nicotinamide adenine dinucleotide phosphate <-> 5-(beta-Carboxyethyl)-4,6-dihydroxypicolinate + 2 proton + Nicotinamide adenine dinucleotide phosphate - reduced in the cytoplasm. 5-(2-Formylethyl)-4,6-dihydroxypicolinate: NADP+ Oxidoreductase, encoded by WP_003111187.1 or PA39016_RS19340 or PA39016_RS18245 or WP_003091393.1.
- 5-(beta-Formylethyl)-4,6-dihydroxypicolinate + Water + Nicotinamide adenine dinucleotide <-> 5-(beta-Carboxyethyl)-4,6-dihydroxypicolinate + 2 proton + Nicotinamide adenine dinucleotide - reduced in the cytoplasm. 5-(2-Formylethyl)-4,6-dihydroxypicolinate: NAD+ Oxidoreductase, encoded by WP_003091393.1 or WP_003111187.1 or PA39016_RS18245 or PA39016_RS19340.
- Water + 3-hydroxy-L-kynurenine -> 3-hydroxyanthranilate + L-alanine in the cytoplasm. 3-Hydroxy-L-Kynurenine Hydrolase (EC 3.7.1.3), encoded by WP_003088773.1 or PA39016_RS11565.
- 2 3-hydroxyanthranilate + 4 O2 -> Cinnavalininate + 2 Hydrogen peroxide + 4 proton + 2 superoxide in the cytoplasm. Catalase (EC 1.11.1.6), encoded by PA39016_RS26770 or WP_003094881.1 or WP_003086187.1 or PA39016_RS10440 or WP_003094886.1 or PA39016_RS05425 or PA39016_RS26765 or PA39016_RS11905 or WP_003088286.1.
- cis,cis-2-amino-3-(3-oxoprop-1-enyl)but-2-enedioate + proton -> 2-aminomuconate 6-semialdehyde(1-) + Carbon dioxide in the cytoplasm. Picolinic Acid Decarboxylase (EC 4.1.1.45), encoded by PA39016_RS12850 or WP_003096242.1.